A KEGG organism pathway
Organism: Lacticaseibacillus paracasei BD-II (Prokaryotes > Bacteria > Bacilli > Lacticaseibacillus)
The steps and any description are KEGG's general ones. This genome's genes are matched to them by orthology.

## Reactions
- L-Aspartate => 4-Phospho-L-aspartate. ATP + L-Aspartate <=> ADP + 4-Phospho-L-aspartate (R00480, EC 2.7.2.4). Catalysed by aspartate kinase: LCBD_0100, LCBD_2320.
- Pyruvate + L-Aspartate 4-semialdehyde => (2S,4S)-4-Hydroxy-2,3,4,5-tetrahydrodipicolinate. L-Aspartate 4-semialdehyde + Pyruvate <=> (2S,4S)-4-Hydroxy-2,3,4,5-tetrahydrodipicolinate + H2O (R10147, EC 4.3.3.7). Catalysed by 4-hydroxy-tetrahydrodipicolinate synthase: LCBD_0096.
- (2S,4S)-4-Hydroxy-2,3,4,5-tetrahydrodipicolinate => 2,3,4,5-Tetrahydrodipicolinate. 2,3,4,5-Tetrahydrodipicolinate + NAD+ + H2O <=> (2S,4S)-4-Hydroxy-2,3,4,5-tetrahydrodipicolinate + NADH + H+ (R04198, EC 1.17.1.8). Catalysed by 4-hydroxy-tetrahydrodipicolinate reductase: LCBD_0095.
- (2S,4S)-4-Hydroxy-2,3,4,5-tetrahydrodipicolinate => 2,3,4,5-Tetrahydrodipicolinate. 2,3,4,5-Tetrahydrodipicolinate + NADP+ + H2O <=> (2S,4S)-4-Hydroxy-2,3,4,5-tetrahydrodipicolinate + NADPH + H+ (R04199, EC 1.17.1.8). Catalysed by 4-hydroxy-tetrahydrodipicolinate reductase: LCBD_0095.

## Other genes on the map
- asd (LCBD_0102): Aspartate-semialdehyde dehydrogenase [K00133; EC 1.2.1.11]

This pathway is Monobactam biosynthesis - Lacticaseibacillus paracasei BD-II.
KEGG pathway lcs00261
Class: Metabolism > Biosynthesis of other secondary metabolites
